Propanoate metabolism in Sulfurihydrogenibium azorense Az-Fu1
Subsystem of KBase model GCF_000021545.1, a genome-scale metabolic model of Sulfurihydrogenibium azorense Az-Fu1. It holds 3 reactions and 2 genes.
The model file names no subsystems; reactions are grouped by the subsystem or pathway that their identifiers have in BiGG, VMH, KEGG or MetaCyc, so a group may be only a fragment of its pathway.

1. ATP:propanoate adenylyltransferase (rxn00986_c0), EC 6.2.1.1, 6.2.1.17
   PPi + Propionyladenylate → ATP + Propionate  (cytosol)
   Genes: SULAZ_RS07040 and SULAZ_RS07510
   KEGG R01354

2. Propanoate:CoA ligase (ADP-forming) (rxn00669_c0), EC 6.2.1.13
   ATP + CoA + Propionate ⇌ ADP + Phosphate + Propionyl-CoA  (cytosol)
   Genes: SULAZ_RS07040 and SULAZ_RS07510
   KEGG R00920

3. Propionyladenylate:CoA propionyltransferase (rxn00675_c0), EC 6.2.1.1, 6.2.1.17
   CoA + Propionyladenylate → AMP + H+ + Propionyl-CoA  (cytosol)
   Genes: SULAZ_RS07040 and SULAZ_RS07510
   KEGG R00926

Genes: SULAZ_RS07040, SULAZ_RS07510